One subsystem of bin24.fa_assembly.RAST.mdl (vicru93/Community-scale-metabolic-modelling-in-AD), a genome-scale metabolic model of an organism or community that the file does not name: 34 reactions and 26 genes.
The model file names no subsystems; reactions are grouped by the subsystem or pathway that their identifiers have in BiGG, VMH, KEGG or MetaCyc, so a group may be only a fragment of its pathway.

1. (3R)-3-Hydroxybutanoyl-[acyl-carrier-protein] hydro-lyase, EC 2.3.1.86, 4.2.1.61, 4.2.1.58, 4.2.1.59, 2.3.1.85
   (R)-3-Hydroxyoctanoyl-[acyl-carrier protein] <=> H2O + (2E)-Octenoyl-[acp]  (cytosol)
   Genes: bin24.fa_assembly.RAST.CDS.2508 and bin24.fa_assembly.RAST.CDS.1843 and bin24.fa_assembly.RAST.CDS.2508_mRNA and bin24.fa_assembly.RAST.CDS.1843_mRNA

2. Octanoyl-[acyl-carrier protein]:malonyl-CoA C-acyltransferase(decarboxylating, oxoacyl- and enoyl-reducing), EC 2.3.1.86, 1.3.1.9
   NADH + H+ + (2E)-Octenoyl-[acp] => NAD + Octanoyl-ACP  (cytosol)
   Genes: bin24.fa_assembly.RAST.CDS.1106 and bin24.fa_assembly.RAST.CDS.1106_mRNA

3. Octanoyl-[acyl-carrier protein]:malonyl-[acyl-carrier-protein] C-acyltransferase (decarboxylating), EC 2.3.1.86, 2.3.1.179, 2.3.1.85, 2.3.1.41, 2.3.1.180
   Octanoyl-ACP + Malonyl-acyl-carrierprotein- => CO2 + 3-oxodecanoyl-acp + ACP  (cytosol)
   Genes: (bin24.fa_assembly.RAST.CDS.1097_mRNA and bin24.fa_assembly.RAST.CDS.1097 and bin24.fa_assembly.RAST.CDS.1856 and bin24.fa_assembly.RAST.CDS.1856_mRNA) or (bin24.fa_assembly.RAST.CDS.1211_mRNA and bin24.fa_assembly.RAST.CDS.906 and bin24.fa_assembly.RAST.CDS.1972_mRNA and bin24.fa_assembly.RAST.CDS.906_mRNA and bin24.fa_assembly.RAST.CDS.1211 and bin24.fa_assembly.RAST.CDS.1972)

4. (3R)-3-Hydroxydecanoyl-[acyl-carrier-protein]:NADP+ oxidoreductase, EC 2.3.1.85, 2.3.1.86, 1.1.1.100
   NADP + (R)-3-Hydroxydecanoyl-[acyl-carrier protein] <=> NADPH + H+ + 3-oxodecanoyl-acp  (cytosol)
   Genes: bin24.fa_assembly.RAST.CDS.733 and bin24.fa_assembly.RAST.CDS.733_mRNA

5. [Acyl-carrier-protein] acetyltransferase
   CoA + H+ + hexadecanoyl-acp <=> Palmitoyl-CoA + ACP  (cytosol)
   Genes: bin24.fa_assembly.RAST.CDS.812_mRNA and bin24.fa_assembly.RAST.CDS.812

6. Malonyl-CoA:[acyl-carrier-protein] S-malonyltransferase, EC 2.3.1.85, 2.3.1.86, 2.3.1.39
   H+ + Malonyl-CoA + ACP <=> CoA + Malonyl-acyl-carrierprotein-  (cytosol)
   Genes: bin24.fa_assembly.RAST.CDS.955 and bin24.fa_assembly.RAST.CDS.812_mRNA and bin24.fa_assembly.RAST.CDS.812 and bin24.fa_assembly.RAST.CDS.955_mRNA

7. butyryl-[acyl-carrier protein]:malonyl-[acyl-carrier-protein] C-acyltransferase (decarboxylating), EC 2.3.1.86, 2.3.1.179, 2.3.1.85, 2.3.1.41, 2.3.1.180
   Butyryl-ACP + Malonyl-acyl-carrierprotein- => CO2 + 3-Oxohexanoyl-[acp] + ACP  (cytosol)
   Genes: (bin24.fa_assembly.RAST.CDS.1097_mRNA and bin24.fa_assembly.RAST.CDS.1097 and bin24.fa_assembly.RAST.CDS.1856 and bin24.fa_assembly.RAST.CDS.1856_mRNA) or (bin24.fa_assembly.RAST.CDS.1211_mRNA and bin24.fa_assembly.RAST.CDS.906 and bin24.fa_assembly.RAST.CDS.1972_mRNA and bin24.fa_assembly.RAST.CDS.906_mRNA and bin24.fa_assembly.RAST.CDS.1211 and bin24.fa_assembly.RAST.CDS.1972)

8. (3R)-3-Hydroxyhexanoyl-[acyl-carrier-protein]:NADP+ oxidoreductase, EC 2.3.1.85, 2.3.1.86, 1.1.1.100
   NADP + D-3-Hydroxyhexanoyl-[acp] <=> NADPH + 3-Oxohexanoyl-[acp]  (cytosol)
   Genes: bin24.fa_assembly.RAST.CDS.733 and bin24.fa_assembly.RAST.CDS.733_mRNA

9. acetyl-CoA:[acyl-carrier-protein] S-acetyltransferase, EC 2.3.1.86, 2.3.1.38, 2.3.1.179, 2.3.1.85, 2.3.1.180
   Acetyl-CoA + ACP <=> CoA + Acetyl-ACP  (cytosol)
   Genes: bin24.fa_assembly.RAST.CDS.955 and bin24.fa_assembly.RAST.CDS.955_mRNA

10. Acyl-[acyl-carrier-protein]:malonyl-[acyl-carrier-protein] C-acyltransferase (decarboxylating), EC 2.3.1.86, 2.3.1.179, 2.3.1.85, 2.3.1.41, 2.3.1.180
   Malonyl-acyl-carrierprotein- + Acetyl-ACP => CO2 + Acetoacetyl-ACP + ACP  (cytosol)
   Genes: (bin24.fa_assembly.RAST.CDS.1097_mRNA and bin24.fa_assembly.RAST.CDS.1097 and bin24.fa_assembly.RAST.CDS.1856 and bin24.fa_assembly.RAST.CDS.1856_mRNA) or (bin24.fa_assembly.RAST.CDS.1211_mRNA and bin24.fa_assembly.RAST.CDS.906 and bin24.fa_assembly.RAST.CDS.1972_mRNA and bin24.fa_assembly.RAST.CDS.906_mRNA and bin24.fa_assembly.RAST.CDS.1211 and bin24.fa_assembly.RAST.CDS.1972)

11. (3R)-3-Hydroxybutanoyl-[acyl-carrier protein]:NADP+ oxidoreductase, EC 2.3.1.85, 2.3.1.86, 1.1.1.100
   NADP + (R)-3-Hydroxybutanoyl-[acyl-carrier protein] <=> NADPH + Acetoacetyl-ACP  (cytosol)
   Genes: bin24.fa_assembly.RAST.CDS.733 and bin24.fa_assembly.RAST.CDS.733_mRNA

12. hexanoyl-[acyl-carrier protein]:malonyl-[acyl-carrier-protein] C-acyltransferase (decarboxylating), EC 2.3.1.86, 2.3.1.179, 2.3.1.85, 2.3.1.41, 2.3.1.180
   H+ + Hexanoyl-ACP + Malonyl-acyl-carrierprotein- => CO2 + 3-oxooctanoyl-acp + ACP  (cytosol)
   Genes: (bin24.fa_assembly.RAST.CDS.1097_mRNA and bin24.fa_assembly.RAST.CDS.1097 and bin24.fa_assembly.RAST.CDS.1856 and bin24.fa_assembly.RAST.CDS.1856_mRNA) or (bin24.fa_assembly.RAST.CDS.1211_mRNA and bin24.fa_assembly.RAST.CDS.906 and bin24.fa_assembly.RAST.CDS.1972_mRNA and bin24.fa_assembly.RAST.CDS.906_mRNA and bin24.fa_assembly.RAST.CDS.1211 and bin24.fa_assembly.RAST.CDS.1972)

13. (3R)-3-Hydroxyoctanoyl-[acyl-carrier-protein]:NADP+ oxidoreductase, EC 2.3.1.85, 2.3.1.86, 1.1.1.100
   NADP + (R)-3-Hydroxyoctanoyl-[acyl-carrier protein] <=> NADPH + H+ + 3-oxooctanoyl-acp  (cytosol)
   Genes: bin24.fa_assembly.RAST.CDS.733 and bin24.fa_assembly.RAST.CDS.733_mRNA

14. FabH, EC 2.3.1.180
   Acetyl-CoA + Malonyl-acyl-carrierprotein- => CoA + CO2 + Acetoacetyl-ACP  (cytosol)
   Genes: bin24.fa_assembly.RAST.CDS.1097

15. Decanoyl-[acyl-carrier protein]:malonyl-[acyl-carrier-protein] C-acyltransferase (decarboxylating), EC 2.3.1.86, 2.3.1.179, 2.3.1.85, 2.3.1.41, 2.3.1.180
   Decanoyl-ACP + Malonyl-acyl-carrierprotein- => CO2 + 3-oxododecanoyl-acp + ACP  (cytosol)
   Genes: (bin24.fa_assembly.RAST.CDS.1097_mRNA and bin24.fa_assembly.RAST.CDS.1097 and bin24.fa_assembly.RAST.CDS.1856 and bin24.fa_assembly.RAST.CDS.1856_mRNA) or (bin24.fa_assembly.RAST.CDS.1211_mRNA and bin24.fa_assembly.RAST.CDS.906 and bin24.fa_assembly.RAST.CDS.1972_mRNA and bin24.fa_assembly.RAST.CDS.906_mRNA and bin24.fa_assembly.RAST.CDS.1211 and bin24.fa_assembly.RAST.CDS.1972)

16. (3R)-3-Hydroxydodecanoyl-[acyl-carrier-protein]:NADP+ oxidoreductase, EC 2.3.1.85, 2.3.1.86, 1.1.1.100
   NADP + D-3-Hydroxydodecanoyl-[acp] <=> NADPH + 3-oxododecanoyl-acp  (cytosol)
   Genes: bin24.fa_assembly.RAST.CDS.733 and bin24.fa_assembly.RAST.CDS.733_mRNA

17. dodecanoyl-[acyl-carrier-protein]:malonyl-[acyl-carrier-protein] C-acyltransferase (decarboxylating), EC 2.3.1.86, 2.3.1.179, 2.3.1.85, 2.3.1.41, 2.3.1.180
   Dodecanoyl-ACP + Malonyl-acyl-carrierprotein- => CO2 + 3-oxotetradecanoyl-acp + ACP  (cytosol)
   Genes: (bin24.fa_assembly.RAST.CDS.1097_mRNA and bin24.fa_assembly.RAST.CDS.1097 and bin24.fa_assembly.RAST.CDS.1856 and bin24.fa_assembly.RAST.CDS.1856_mRNA) or (bin24.fa_assembly.RAST.CDS.1211_mRNA and bin24.fa_assembly.RAST.CDS.906 and bin24.fa_assembly.RAST.CDS.1972_mRNA and bin24.fa_assembly.RAST.CDS.906_mRNA and bin24.fa_assembly.RAST.CDS.1211 and bin24.fa_assembly.RAST.CDS.1972)

18. (3R)-3-Hydroxytetradecanoyl-[acyl-carrier-protein]:NADP+ oxidoreductase, EC 2.3.1.85, 2.3.1.86, 1.1.1.100
   NADP + HMA <=> NADPH + 3-oxotetradecanoyl-acp  (cytosol)
   Genes: bin24.fa_assembly.RAST.CDS.733 and bin24.fa_assembly.RAST.CDS.733_mRNA

19. Tetradecanoyl-[acyl-carrier protein]:malonyl-[acyl-carrier-protein] C-acyltransferase (decarboxylating), EC 2.3.1.86, 2.3.1.179, 2.3.1.85, 2.3.1.41, 2.3.1.180
   Myristoyl-ACP + Malonyl-acyl-carrierprotein- => CO2 + 3-oxohexadecanoyl-acp + ACP  (cytosol)
   Genes: (bin24.fa_assembly.RAST.CDS.1097_mRNA and bin24.fa_assembly.RAST.CDS.1097 and bin24.fa_assembly.RAST.CDS.1856 and bin24.fa_assembly.RAST.CDS.1856_mRNA) or (bin24.fa_assembly.RAST.CDS.1211_mRNA and bin24.fa_assembly.RAST.CDS.906 and bin24.fa_assembly.RAST.CDS.1972_mRNA and bin24.fa_assembly.RAST.CDS.906_mRNA and bin24.fa_assembly.RAST.CDS.1211 and bin24.fa_assembly.RAST.CDS.1972)

20. (3R)-3-Hydroxypalmitoyl-[acyl-carrier-protein]:NADP+ oxidoreductase, EC 2.3.1.85, 2.3.1.86, 1.1.1.100
   NADP + R-3-hydroxypalmitoyl-acyl-carrierprotein- <=> NADPH + 3-oxohexadecanoyl-acp  (cytosol)
   Genes: bin24.fa_assembly.RAST.CDS.733 and bin24.fa_assembly.RAST.CDS.733_mRNA

21. biotin-carboxyl-carrier-protein:carbon-dioxide ligase (ADP-forming), EC 6.3.4.14
   ATP + H2CO3 + Holo-[carboxylase] => ADP + Phosphate + H+ + Carboxybiotin-carboxyl-carrier protein  (cytosol)
   Genes: bin24.fa_assembly.RAST.CDS.2509 and bin24.fa_assembly.RAST.CDS.2507_mRNA and bin24.fa_assembly.RAST.CDS.2509_mRNA and bin24.fa_assembly.RAST.CDS.2507

22. (3R)-3-Hydroxybutanoyl-[acyl-carrier-protein] hydro-lyase, EC 4.2.1.58
   (R)-3-Hydroxybutanoyl-[acyl-carrier protein] <=> H2O + But-2-enoyl-[acyl-carrier protein]  (cytosol)
   Genes: bin24.fa_assembly.RAST.CDS.2508 and bin24.fa_assembly.RAST.CDS.1843 and bin24.fa_assembly.RAST.CDS.2508_mRNA and bin24.fa_assembly.RAST.CDS.1843_mRNA

23. Butyryl-[acyl-carrier protein]:malonyl-CoA C-acyltransferase(decarboxylating, oxoacyl- and enoyl-reducing), EC 2.3.1.86, 1.3.1.9
   NADH + 2 H+ + But-2-enoyl-[acyl-carrier protein] => NAD + Butyryl-ACP  (cytosol)
   Genes: bin24.fa_assembly.RAST.CDS.1106 and bin24.fa_assembly.RAST.CDS.1106_mRNA

24. (3R)-3-Hydroxypalmitoyl-[acyl-carrier-protein] hydro-lyase, EC 2.3.1.85, 2.3.1.86, 4.2.1.61, 4.2.1.59
   HMA <=> H2O + (2E)-Tetradecenoyl-[acp]  (cytosol)
   Genes: bin24.fa_assembly.RAST.CDS.2508 and bin24.fa_assembly.RAST.CDS.1843 and bin24.fa_assembly.RAST.CDS.2508_mRNA and bin24.fa_assembly.RAST.CDS.1843_mRNA

25. Tetradecanoyl-[acyl-carrier protein]:malonyl-CoA C-acyltransferase(decarboxylating, oxoacyl- and enoyl-reducing), EC 2.3.1.86, 1.3.1.9
   NADH + 2 H+ + (2E)-Tetradecenoyl-[acp] => NAD + Myristoyl-ACP  (cytosol)
   Genes: bin24.fa_assembly.RAST.CDS.1106 and bin24.fa_assembly.RAST.CDS.1106_mRNA

26. (3R)-3-Hydroxybutanoyl-[acyl-carrier-protein] hydro-lyase, EC 2.3.1.85, 2.3.1.86, 4.2.1.58, 4.2.1.59
   D-3-Hydroxyhexanoyl-[acp] <=> H2O + (2E)-Hexenoyl-[acp]  (cytosol)
   Genes: bin24.fa_assembly.RAST.CDS.2508 and bin24.fa_assembly.RAST.CDS.1843 and bin24.fa_assembly.RAST.CDS.2508_mRNA and bin24.fa_assembly.RAST.CDS.1843_mRNA

27. Hexanoyl-[acyl-carrier protein]:malonyl-CoA C-acyltransferase(decarboxylating, oxoacyl- and enoyl-reducing), EC 2.3.1.86, 1.3.1.9
   NADH + H+ + (2E)-Hexenoyl-[acp] => NAD + Hexanoyl-ACP  (cytosol)
   Genes: bin24.fa_assembly.RAST.CDS.1106 and bin24.fa_assembly.RAST.CDS.1106_mRNA

28. (3R)-3-Hydroxybutanoyl-[acyl-carrier-protein] hydro-lyase, EC 2.3.1.86, 4.2.1.60, 4.2.1.61, 4.2.1.58, 4.2.1.59, 2.3.1.85
   D-3-Hydroxydodecanoyl-[acp] <=> H2O + (2E)-Dodecenoyl-[acp]  (cytosol)
   Genes: bin24.fa_assembly.RAST.CDS.2508 and bin24.fa_assembly.RAST.CDS.1843 and bin24.fa_assembly.RAST.CDS.2508_mRNA and bin24.fa_assembly.RAST.CDS.1843_mRNA

29. Dodecanoyl-[acyl-carrier protein]:malonyl-CoA C-acyltransferase(decarboxylating, oxoacyl- and enoyl-reducing), EC 2.3.1.86, 1.3.1.9
   NADH + 2 H+ + (2E)-Dodecenoyl-[acp] => NAD + Dodecanoyl-ACP  (cytosol)
   Genes: bin24.fa_assembly.RAST.CDS.1106 and bin24.fa_assembly.RAST.CDS.1106_mRNA

30. (3R)-3-Hydroxypalmitoyl-[acyl-carrier-protein] hydro-lyase, EC 2.3.1.85, 2.3.1.86, 4.2.1.61
   R-3-hydroxypalmitoyl-acyl-carrierprotein- <=> H2O + (2E)-Hexadecenoyl-[acp]  (cytosol)
   Genes: bin24.fa_assembly.RAST.CDS.2508 and bin24.fa_assembly.RAST.CDS.1843 and bin24.fa_assembly.RAST.CDS.2508_mRNA and bin24.fa_assembly.RAST.CDS.1843_mRNA

31. Hexadecanoyl-[acyl-carrier protein]:malonyl-CoA C-acyltransferase(decarboxylating, oxoacyl- and enoyl-reducing), EC 2.3.1.86, 1.3.1.9
   NADH + H+ + (2E)-Hexadecenoyl-[acp] => NAD + hexadecanoyl-acp  (cytosol)
   Genes: bin24.fa_assembly.RAST.CDS.1106 and bin24.fa_assembly.RAST.CDS.1106_mRNA

32. (3R)-3-Hydroxybutanoyl-[acyl-carrier-protein] hydro-lyase, EC 2.3.1.86, 4.2.1.60, 4.2.1.61, 4.2.1.58, 2.3.1.85
   (R)-3-Hydroxydecanoyl-[acyl-carrier protein] <=> H2O + H+ + (2E)-Decenoyl-[acp]  (cytosol)
   Genes: bin24.fa_assembly.RAST.CDS.2508 and bin24.fa_assembly.RAST.CDS.1843 and bin24.fa_assembly.RAST.CDS.2508_mRNA and bin24.fa_assembly.RAST.CDS.1843_mRNA

33. Decanoyl-[acyl-carrier protein]:malonyl-CoA C-acyltransferase(decarboxylating, oxoacyl- and enoyl-reducing), EC 2.3.1.86, 1.3.1.9
   NADH + 2 H+ + (2E)-Decenoyl-[acp] => NAD + Decanoyl-ACP  (cytosol)
   Genes: bin24.fa_assembly.RAST.CDS.1106 and bin24.fa_assembly.RAST.CDS.1106_mRNA

34. Acetyl-CoA:carbon-dioxide ligase (ADP-forming), EC 6.4.1.2
   ATP + Acetyl-CoA + H2CO3 => ADP + Phosphate + H+ + Malonyl-CoA  (cytosol)

Genes: bin24.fa_assembly.RAST.CDS.2508, bin24.fa_assembly.RAST.CDS.1843, bin24.fa_assembly.RAST.CDS.2508_mRNA, bin24.fa_assembly.RAST.CDS.1843_mRNA, bin24.fa_assembly.RAST.CDS.1097_mRNA, bin24.fa_assembly.RAST.CDS.1097, bin24.fa_assembly.RAST.CDS.1856, bin24.fa_assembly.RAST.CDS.1856_mRNA, bin24.fa_assembly.RAST.CDS.1211_mRNA, bin24.fa_assembly.RAST.CDS.906, bin24.fa_assembly.RAST.CDS.1972_mRNA, bin24.fa_assembly.RAST.CDS.906_mRNA, bin24.fa_assembly.RAST.CDS.1211, bin24.fa_assembly.RAST.CDS.1972, bin24.fa_assembly.RAST.CDS.2509, bin24.fa_assembly.RAST.CDS.2507_mRNA, bin24.fa_assembly.RAST.CDS.2509_mRNA, bin24.fa_assembly.RAST.CDS.2507, bin24.fa_assembly.RAST.CDS.1106, bin24.fa_assembly.RAST.CDS.1106_mRNA, bin24.fa_assembly.RAST.CDS.812_mRNA, bin24.fa_assembly.RAST.CDS.812, bin24.fa_assembly.RAST.CDS.733, bin24.fa_assembly.RAST.CDS.733_mRNA, bin24.fa_assembly.RAST.CDS.955, bin24.fa_assembly.RAST.CDS.955_mRNA

Subsystem: Fatty acid biosynthesis